One subsystem of Path2Models BMID000000142496, a genome-scale metabolic model of Tistrella mobilis (strain KA081020-065): 3 reactions and 5 genes.
The model assigns no subsystems; reactions are grouped by the KEGG pathway of their KEGG reaction, so a group may be only a fragment of its pathway. Arrows are two-way because the pipeline did not curate directions.

1. Glutathione: 15-HPETE oxidoreductase, EC 1.11.1.9
   15(S)-HPETE(1-) + 2 glutathione ⇌ glutathione disulfide(2-) + H2O + 15(S)-HETE(1-)  (intracellular)
   Genes: TMO_0404

2. Glutathione: 5-HPETE oxidoreductase, EC 1.11.1.9
   2 glutathione + 5(S)-HPTE ⇌ glutathione disulfide(2-) + H2O + 5-hydroxy-6E,8Z,11Z,14Z-icosatetraenoate  (intracellular)
   Genes: TMO_0404

3. (5-Glutamyl)-peptide:amino-acid 5-glutamyltransferase, EC 2.3.2.2
   H(+) + an L-amino acid + leukotriene C4 ⇌ 5-L-glutamyl amino acid + leukotriene D4  (intracellular)
   Genes: TMO_3011 or TMO_b0384 or TMO_c0339 or TMO_c0706

Subsystem: Arachidonic acid metabolism